AGORA2 Enterococcus faecalis SF26630: Plant polysaccharide degradation
Organism: Enterococcus faecalis SF26630
3 reactions.

1. Beta-2-1 fructan degradation, extracellular (KESTOASEe), EC 3.2.1.65
   2 H2O + Kestose (2 fru, 1 glc inulin-type fructo-oligosaccharide) → 2 D-Fructose + D-glucose  (extracellular space)

2. Beta-2-1 fructan degradation, extracellular (KESTOPTASEe), EC 3.2.1.65
   4 H2O + Kestopentaose (4 fru, 1 glc inulin-type fructo-oligosaccharide) → 4 D-Fructose + D-glucose  (extracellular space)

3. Beta-2-1 fructan degradation, extracellular (KESTOTTRASEe), EC 3.2.1.65
   3 H2O + Kestotetraose (3 fru, 1 glc inulin-type fructo-oligosaccharide) → 3 D-Fructose + D-glucose  (extracellular space)